Reactions with no subsystem in Desulfuromonas soudanensis (part 1 of 2)
Subsystem of KBase model GCF_001278055.1, a genome-scale metabolic model of Desulfuromonas soudanensis. It holds 212 reactions and 193 genes.

reaction | equation | compartment | EC | gene rule | PMID
rxn05250_c0: FACOAL160(ISO) | ATP + CoA + fa6 → PPi + AMP + fa6coa | cytosol | 6.2.1.3 | DSOUD_RS01575 and DSOUD_RS04680 and DSOUD_RS11605 and DSOUD_RS09835 | -
rxn10219_c0: isohexadecanoyl-1-acylglycerol-3-phosphate O-acyltransferase | fa6coa + 1-isohexadecanoyl-sn-glycerol 3-phosphate → CoA + H+ + 1,2-diisohexadecanoyl-sn-glycerol 3-phosphate | cytosol | 2.3.1.51 | DSOUD_RS04640 and DSOUD_RS09355 and DSOUD_RS06000 | -
rxn10225_c0: isohexadecanoyl-phosphatidate cytidylyltransferase | CTP + 1,2-diisohexadecanoyl-sn-glycerol 3-phosphate ⇌ PPi + H+ + CDP-1,2-diisohexadecanoylglycerol | cytosol | 2.7.7.41 | DSOUD_RS06565 | -
rxn10231_c0: isohexadecanoyl-CDPdiacylglycerol-serine O-phosphatidyltransferase | L-Serine + CDP-1,2-diisohexadecanoylglycerol → CMP + 2 H+ + Diisohexadecanoylphosphatidylserine | cytosol | 2.7.8.8 | DSOUD_RS04930 and DSOUD_RS06610 | -
rxn10237_c0: isohexadecanoyl-phosphatidylserine decarboxylase | 2 H+ + Diisohexadecanoylphosphatidylserine ⇌ CO2 + Diisohexadecanoylphosphatidylethanolamine | cytosol | 4.1.1.65 | DSOUD_RS06605 | -
rxn10264_c0: isohexadecanoyl-CDPdiacylglycerol:sn-glycerol-3-phosphate 3-phosphatidyltransferase | Glycerol-3-phosphate + CDP-1,2-diisohexadecanoylglycerol ⇌ CMP + Diisohexadecanoylphosphatidylglycerophosphate | cytosol | 2.7.8.5 | DSOUD_RS08375 and DSOUD_RS08745 | -
rxn10270_c0: isohexadecanoyl-Phosphatidylglycerophosphate phosphohydrolase | H2O + Diisohexadecanoylphosphatidylglycerophosphate → Phosphate + H+ + Diisohexadecanoylphosphatidylglycerol | cytosol | 3.1.3.27 | DSOUD_RS04595 | -
rxn10342_c0: isohexadecanoyl-cardiolipin synthase | 2 Diisohexadecanoylphosphatidylglycerol ⇌ Glycerol + Isohexadecanoylcardiolipin (B. subtilis) | cytosol | - | DSOUD_RS01800 and DSOUD_RS00530 | -
rxn10336_c0: stearoyl-cardiolipin synthase | 2 Phosphatidylglycerol dioctadecanoyl ⇌ Glycerol + Stearoylcardiolipin (B. subtilis) | cytosol | - | DSOUD_RS01800 and DSOUD_RS00530 | -
rxn10337_c0: isoheptadecanoyl-cardiolipin synthase | 2 Diisoheptadecanoylphosphatidylglycerol ⇌ Glycerol + Isoheptadecanoylcardiolipin (B. subtilis) | cytosol | - | DSOUD_RS01800 and DSOUD_RS00530 | -
rxn10338_c0: anteisoheptadecanoyl-cardiolipin synthase | 2 Dianteisoheptadecanoylphosphatidylglycerol ⇌ Glycerol + Anteisoheptadecanoylcardiolipin (B. subtilis) | cytosol | - | DSOUD_RS01800 and DSOUD_RS00530 | -
rxn10335_c0: myristoyl-cardiolipin synthase | 2 Phosphatidylglycerol ditetradecanoyl ⇌ Glycerol + Myristoylcardiolipin (B. subtilis) | cytosol | - | DSOUD_RS01800 and DSOUD_RS00530 | -
rxn10340_c0: isopentadecanoyl-cardiolipin synthase | 2 Diisopentadecanoylphosphatidylglycerol ⇌ Glycerol + Isopentadecanoylcardiolipin (B. subtilis) | cytosol | - | DSOUD_RS01800 and DSOUD_RS00530 | -
rxn10334_c0: palmitoyl-cardiolipin synthase | 2 Phosphatidylglycerol dihexadecanoyl ⇌ Glycerol + Palmitoylcardiolipin (B. subtilis) | cytosol | - | DSOUD_RS01800 and DSOUD_RS00530 | -
rxn10339_c0: isotetradecanoyl-cardiolipin synthase | 2 Diisotetradecanoylphosphatidylglycerol ⇌ Glycerol + Isotetradecanoylcardiolipin (B. subtilis) | cytosol | - | DSOUD_RS01800 and DSOUD_RS00530 | -
rxn10341_c0: anteisopentadecanoyl-cardiolipin synthase | 2 Dianteisopentadecanoylphosphatidylglycerol ⇌ Glycerol + Anteisopentadecanoylcardiolipin (B. subtilis) | cytosol | - | DSOUD_RS01800 and DSOUD_RS00530 | -
bio1_biomass: GramNegativeBiomass auto biomass | 35.5403 H2O + 40.1102 ATP + 0.00309647 NAD + 0.00309647 NADP + 0.00309647 CoA + 0.00309647 FAD + 0.00309647 Pyridoxal phosphate + 0.00309647 S-Adenosyl-L-methionine + 0.219088 L-Glutamate + 0.00309647 Heme + 0.00309647 Mn2+ + 0.50987 Glycine + 0.00309647 Zn2+ + 0.427934 L-Alanine + 0.135407 GTP + 0.285438 L-Lysine + 0.200831 L-Aspartate + 0.00309647 GSH + 0.00309647 Sulfate + 0.246697 L-Arginine + 0.0841036 CTP + 0.219088 L-Glutamine + 0.179456 L-Serine + 0.00309647 TPP + 0.00309647 Cu2+ + 0.127801 L-Methionine + 0.0908319 UTP + 0.00309647 Ca2+ + 0.0472019 L-Tryptophan + 0.154519 L-Phenylalanine + 0.120677 L-Tyrosine + 0.0761465 L-Cysteine + 0.00309647 Tetrahydrofolate + 0.00309647 Cl- + 0.375389 L-Leucine + 0.0124306 dATP + 0.00309647 Putrescine + 0.0792636 L-Histidine + 0.184355 L-Proline + 0.200831 L-Asparagine + 0.00309647 Co2+ + 0.352233 L-Valine + 0.211073 L-Threonine + 0.00309647 Calomide + 0.00309647 10-Formyltetrahydrofolate + 0.00309647 K+ + 0.00309647 Riboflavin + 0.019607 dGTP + 0.00309647 Mg + 0.00309647 Spermidine + 0.241799 L-Isoleucine + 0.00309647 5-Methyltetrahydrofolate + 0.019607 dCTP + 0.0124306 TTP + 0.00309647 Siroheme + 0.0250106 Bactoprenyl diphosphate + 0.00309647 Fe2+ + 0.00309647 fe3 + 0.00309647 ACP + 0.00309647 2-Demethylmenaquinone 8 + 0.0250106 core oligosaccharide lipid A + 0.00309647 Menaquinone 8 + 0.010648 phosphatidylethanolamine dioctadecanoyl + 0.010648 Phosphatidylglycerol dioctadecanoyl + 0.00309647 Ubiquinone-8 + 0.0250106 Peptidoglycan polymer (n subunits) + 0.010648 Diisoheptadecanoylphosphatidylethanolamine + 0.010648 Dianteisoheptadecanoylphosphatidylethanolamine + 0.010648 Diisoheptadecanoylphosphatidylglycerol + 0.010648 Dianteisoheptadecanoylphosphatidylglycerol + 0.010648 Stearoylcardiolipin (B. subtilis) + 0.010648 Isoheptadecanoylcardiolipin (B. subtilis) + 0.010648 Anteisoheptadecanoylcardiolipin (B. subtilis) + Protein biosynthesis + DNA replication + RNA transcription → 40 ADP + 39.9969 Phosphate + 0.484593 PPi + 40 H+ + 0.00309647 Dimethylbenzimidazole + 0.00309647 Cobinamide + Biomass + 0.00309647 apo-ACP + 0.0250106 Peptidoglycan polymer (n-1 subunits) | cytosol | - | - | -
rxn10199_c0: Peptidoglycan subunit synthesis | Undecaprenyl-diphospho-N-acetylmuramoyl--N-acetylglucosamine-L-ala-D-glu-meso-2-6-diaminopimeloyl-D-ala-D-ala + Peptidoglycan polymer (n-1 subunits) ⇌ Bactoprenyl diphosphate + Peptidoglycan polymer (n subunits) | cytosol | - | DSOUD_RS02300 and DSOUD_RS00485 and DSOUD_RS17540 | -
rxn10258_c0: isohexadecanoyl-Diacylglycerol kinase | ATP + 1,2-Diisohexadecanoyl-sn-glycerol ⇌ ADP + 1,2-diisohexadecanoyl-sn-glycerol 3-phosphate | cytosol | 2.7.1.107 | DSOUD_RS08080 | -
rxn10210_c0: isohexadecanoyl-glycerol-3-phosphate O-acyltransferase | Glycerol-3-phosphate + fa6coa → CoA + 1-isohexadecanoyl-sn-glycerol 3-phosphate | cytosol | 2.3.1.15 | DSOUD_RS09965 and DSOUD_RS02120 | -
rxn05456_c0: 14-methyl-pentadecanoyl-ACP:[acyl-carrier-protein] transferase | CoA + 2 H+ + 14-methyl-pentadecanoyl-ACP ⇌ fa6coa + ACP | cytosol | 2.3.1.0 | DSOUD_RS09955 | -
rxn05457_c0: [Acyl-carrier-protein] acetyltransferase | CoA + Myristoyl-ACP ⇌ Myristoyl-CoA + ACP | cytosol | - | DSOUD_RS09955 | -
rxn10203_c0: myristoyl-glycerol-3-phosphate O-acyltransferase | Glycerol-3-phosphate + Myristoyl-CoA → CoA + 1-tetradecanoyl-sn-glycerol 3-phosphate | cytosol | 2.3.1.15 | DSOUD_RS09965 and DSOUD_RS02120 | -
rxn10212_c0: myristoyl-1-acylglycerol-3-phosphate O-acyltransferase | H+ + Myristoyl-CoA + 1-tetradecanoyl-sn-glycerol 3-phosphate → CoA + 1,2-ditetradecanoyl-sn-glycerol 3-phosphate | cytosol | 2.3.1.51 | DSOUD_RS04640 and DSOUD_RS09355 and DSOUD_RS06000 | -
rxn05459_c0: stearyl-ACP:[acyl-carrier-protein] transferase | CoA + H+ + Octodecanoyl-ACP ⇌ strcoa + ACP | cytosol | 2.3.1.3 | DSOUD_RS09955 | -
rxn10213_c0: stearoyl-1-acylglycerol-3-phosphate O-acyltransferase | H+ + strcoa + 1-octadecanoyl-sn-glycerol 3-phosphate → CoA + 1,2-dioctadecanoyl-sn-glycerol 3-phosphate | cytosol | 2.3.1.51 | DSOUD_RS04640 and DSOUD_RS09355 and DSOUD_RS06000 | -
rxn05453_c0: 13-methyl-tetra-decanoyl-ACP:[acyl-carrier-protein] transferase | CoA + 2 H+ + 13-methyl-tetra-decanoyl-ACP ⇌ fa3coa + ACP | cytosol | 2.3.1.0 | DSOUD_RS09955 | -
rxn10208_c0: isopentadecanoyl-glycerol-3-phosphate O-acyltransferase | Glycerol-3-phosphate + fa3coa → CoA + 1-isopentadecanoyl-sn-glycerol 3-phosphate | cytosol | 2.3.1.15 | DSOUD_RS09965 and DSOUD_RS02120 | -
rxn10217_c0: isopentadecanoyl-1-acylglycerol-3-phosphate O-acyltransferase | fa3coa + 1-isopentadecanoyl-sn-glycerol 3-phosphate → CoA + H+ + 1,2-diisopentadecanoyl-sn-glycerol 3-phosphate | cytosol | 2.3.1.51 | DSOUD_RS04640 and DSOUD_RS09355 and DSOUD_RS06000 | -
rxn10256_c0: isopentadecanoyl-Diacylglycerol kinase | ATP + 1,2-Diisopentadecanoyl-sn-glycerol ⇌ ADP + 1,2-diisopentadecanoyl-sn-glycerol 3-phosphate | cytosol | 2.7.1.107 | DSOUD_RS08080 | -
rxn10223_c0: isopentadecanoyl-phosphatidate cytidylyltransferase | CTP + 1,2-diisopentadecanoyl-sn-glycerol 3-phosphate ⇌ PPi + H+ + CDP-1,2-diisopentadecanoylglycerol | cytosol | 2.7.7.41 | DSOUD_RS06565 | -
rxn10262_c0: isopentadecanoyl-CDPdiacylglycerol:sn-glycerol-3-phosphate 3-phosphatidyltransferase | Glycerol-3-phosphate + CDP-1,2-diisopentadecanoylglycerol ⇌ CMP + Diisopentadecanoylphosphatidylglycerophosphate | cytosol | 2.7.8.5 | DSOUD_RS08375 and DSOUD_RS08745 | -
rxn10268_c0: isopentadecanoyl-Phosphatidylglycerophosphate phosphohydrolase | H2O + Diisopentadecanoylphosphatidylglycerophosphate → Phosphate + H+ + Diisopentadecanoylphosphatidylglycerol | cytosol | 3.1.3.27 | DSOUD_RS04595 | -
rxn10229_c0: isopentadecanoyl-CDPdiacylglycerol-serine O-phosphatidyltransferase | L-Serine + CDP-1,2-diisopentadecanoylglycerol → CMP + 2 H+ + Diisopentadecanoylphosphatidylserine | cytosol | 2.7.8.8 | DSOUD_RS04930 and DSOUD_RS06610 | -
rxn10235_c0: isopentadecanoyl-phosphatidylserine decarboxylase | 2 H+ + Diisopentadecanoylphosphatidylserine ⇌ CO2 + Diisopentadecanoylphosphatidylethanolamine | cytosol | 4.1.1.65 | DSOUD_RS06605 | -
rxn05358_c0: 2-methylbutanoyl-CoA:[acyl-carrier-protein] transferase | 2-Methylbutyryl-CoA + ACP ⇌ CoA + H+ + 2-methylbutyryl-ACP | cytosol | 2.3.1.0 | DSOUD_RS09955 | -
rxn05359_c0: 4-methyl-3-oxo-hexanoyl-ACP:malonyl-[acyl-carrier-protein] C-acyltransferase (decarboxylating) | Malonyl-acyl-carrierprotein- + 2-methylbutyryl-ACP → CO2 + ACP + 4-methyl-3-oxo-hexanoyl-ACP | cytosol | 2.3.1.0 | DSOUD_RS09940 and DSOUD_RS11985 and DSOUD_RS09960 and DSOUD_RS01020 and DSOUD_RS05990 and DSOUD_RS06090 and DSOUD_RS06085 | -
rxn05408_c0: 2-methylpropionyl-CoA:[acyl-carrier-protein] transferase | Isobutyryl-CoA + ACP ⇌ CoA + H+ + isobutyryl-ACP | cytosol | 2.3.1.0 | DSOUD_RS09955 | -
rxn05409_c0: 2-methylpropionyl-ACP:malonyl-[acyl-carrier-protein] C-acyltransferase (decarboxylating) | Malonyl-acyl-carrierprotein- + isobutyryl-ACP → CO2 + ACP + 4-methyl-3-oxo-pentanoyl-ACP | cytosol | 2.3.1.0 | DSOUD_RS09940 and DSOUD_RS11985 and DSOUD_RS09960 and DSOUD_RS01020 and DSOUD_RS05990 and DSOUD_RS06090 and DSOUD_RS06085 | -
rxn05452_c0: 14-methyl-hexa-decanoyl-ACP:[acyl-carrier-protein] transferase | CoA + 2 H+ + 14-methyl-hexa-decanoyl-ACP ⇌ fa12coa + ACP | cytosol | 2.3.1.0 | DSOUD_RS09955 | -
rxn10215_c0: anteisoheptadecanoyl-1-acylglycerol-3-phosphate O-acyltransferase | fa12coa + 1-anteisoheptadecanoyl-sn-glycerol 3-phosphate → CoA + H+ + 1,2-dianteisoheptadecanoyl-sn-glycerol 3-phosphate | cytosol | 2.3.1.51 | DSOUD_RS04640 and DSOUD_RS09355 and DSOUD_RS06000 | -
rxn10254_c0: anteisoheptadecanoyl-Diacylglycerol kinase | ATP + 1,2-Dianteisoheptadecanoyl-sn-glycerol ⇌ ADP + 1,2-dianteisoheptadecanoyl-sn-glycerol 3-phosphate | cytosol | 2.7.1.107 | DSOUD_RS08080 | -
rxn10221_c0: anteisoheptadecanoyl-phosphatidate cytidylyltransferase | CTP + 1,2-dianteisoheptadecanoyl-sn-glycerol 3-phosphate ⇌ PPi + H+ + CDP-1,2-dianteisoheptadecanoylglycerol | cytosol | 2.7.7.41 | DSOUD_RS06565 | -
rxn10227_c0: anteisoheptadecanoyl-CDPdiacylglycerol-serine O-phosphatidyltransferase | L-Serine + CDP-1,2-dianteisoheptadecanoylglycerol → CMP + 2 H+ + Dianteisoheptadecanoylphosphatidylserine | cytosol | 2.7.8.8 | DSOUD_RS04930 and DSOUD_RS06610 | -
rxn10233_c0: anteisoheptadecanoyl-phosphatidylserine decarboxylase | 2 H+ + Dianteisoheptadecanoylphosphatidylserine ⇌ CO2 + Dianteisoheptadecanoylphosphatidylethanolamine | cytosol | 4.1.1.65 | DSOUD_RS06605 | -
rxn10260_c0: anteisoheptadecanoyl-CDPdiacylglycerol:sn-glycerol-3-phosphate 3-phosphatidyltransferase | Glycerol-3-phosphate + CDP-1,2-dianteisoheptadecanoylglycerol ⇌ CMP + Dianteisoheptadecanoylphosphatidylglycerophosphate | cytosol | 2.7.8.5 | DSOUD_RS08375 and DSOUD_RS08745 | -
rxn10266_c0: anteisoheptadecanoyl-Phosphatidylglycerophosphate phosphohydrolase | H2O + Dianteisoheptadecanoylphosphatidylglycerophosphate → Phosphate + H+ + Dianteisoheptadecanoylphosphatidylglycerol | cytosol | 3.1.3.27 | DSOUD_RS04595 | -
rxn10206_c0: anteisoheptadecanoyl-glycerol-3-phosphate O-acyltransferase | Glycerol-3-phosphate + fa12coa → CoA + 1-anteisoheptadecanoyl-sn-glycerol 3-phosphate | cytosol | 2.3.1.15 | DSOUD_RS09965 and DSOUD_RS02120 | -
rxn05451_c0: 12-methyl-tetra-decanoyl-ACP:[acyl-carrier-protein] transferase | CoA + 2 H+ + 12-methyl-tetra-decanoyl-ACP ⇌ fa4coa + ACP | cytosol | 2.3.1.0 | DSOUD_RS09955 | -
rxn10209_c0: anteisopentadecanoyl-glycerol-3-phosphate O-acyltransferase | Glycerol-3-phosphate + fa4coa → CoA + 1-anteisopentadecanoyl-sn-glycerol 3-phosphate | cytosol | 2.3.1.15 | DSOUD_RS09965 and DSOUD_RS02120 | -
rxn10218_c0: anteisopentadecanoyl-1-acylglycerol-3-phosphate O-acyltransferase | fa4coa + 1-anteisopentadecanoyl-sn-glycerol 3-phosphate → CoA + H+ + 1,2-dianteisopentadecanoyl-sn-glycerol 3-phosphate | cytosol | 2.3.1.51 | DSOUD_RS09355 and DSOUD_RS04640 and DSOUD_RS06000 | -
rxn10224_c0: anteisopentadecanoyl-phosphatidate cytidylyltransferase | CTP + 1,2-dianteisopentadecanoyl-sn-glycerol 3-phosphate ⇌ PPi + H+ + CDP-1,2-dianteisopentadecanoylglycerol | cytosol | 2.7.7.41 | DSOUD_RS06565 | -
rxn10230_c0: anteisopentadecanoyl-CDPdiacylglycerol-serine O-phosphatidyltransferase | L-Serine + CDP-1,2-dianteisopentadecanoylglycerol → CMP + 2 H+ + Dianteisopentadecanoylphosphatidylserine | cytosol | 2.7.8.8 | DSOUD_RS04930 and DSOUD_RS06610 | -
rxn10236_c0: anteisopentadecanoyl-phosphatidylserine decarboxylase | 2 H+ + Dianteisopentadecanoylphosphatidylserine ⇌ CO2 + Dianteisopentadecanoylphosphatidylethanolamine | cytosol | 4.1.1.65 | DSOUD_RS06605 | -
rxn10263_c0: anteisopentadecanoyl-CDPdiacylglycerol:sn-glycerol-3-phosphate 3-phosphatidyltransferase | Glycerol-3-phosphate + CDP-1,2-dianteisopentadecanoylglycerol ⇌ CMP + Dianteisopentadecanoylphosphatidylglycerophosphate | cytosol | 2.7.8.5 | DSOUD_RS08375 and DSOUD_RS08745 | -
rxn10269_c0: anteisopentadecanoyl-Phosphatidylglycerophosphate phosphohydrolase | H2O + Dianteisopentadecanoylphosphatidylglycerophosphate → Phosphate + H+ + Dianteisopentadecanoylphosphatidylglycerol | cytosol | 3.1.3.27 | DSOUD_RS04595 | -
rxn10257_c0: anteisopentadecanoyl-Diacylglycerol kinase | ATP + 1,2-Dianteisopentadecanoyl-sn-glycerol ⇌ ADP + 1,2-dianteisopentadecanoyl-sn-glycerol 3-phosphate | cytosol | 2.7.1.107 | DSOUD_RS08080 | -
rxn05455_c0: 12-methyl-tridecanoyl-ACP:[acyl-carrier-protein] transferase | CoA + 2 H+ + 12-methyl-tridecanoyl-ACP ⇌ fa1coa + ACP | cytosol | 2.3.1.0 | DSOUD_RS09955 | -
rxn10216_c0: isotetradecanoyl-1-acylglycerol-3-phosphate O-acyltransferase | fa1coa + 1-isotetradecanoyl-sn-glycerol 3-phosphate → CoA + H+ + 1,2-diisotetradecanoyl-sn-glycerol 3-phosphate | cytosol | 2.3.1.51 | DSOUD_RS04640 and DSOUD_RS09355 and DSOUD_RS06000 | -
rxn10222_c0: isotetradecanoyl-phosphatidate cytidylyltransferase | CTP + 1,2-diisotetradecanoyl-sn-glycerol 3-phosphate ⇌ PPi + H+ + CDP-1,2-diisotetradecanoylglycerol | cytosol | 2.7.7.41 | DSOUD_RS06565 | -
rxn10228_c0: isotetradecanoyl-CDPdiacylglycerol-serine O-phosphatidyltransferase | L-Serine + CDP-1,2-diisotetradecanoylglycerol → CMP + 2 H+ + Diisotetradecanoylphosphatidylserine | cytosol | 2.7.8.8 | DSOUD_RS04930 and DSOUD_RS06610 | -
rxn10234_c0: isotetradecanoyl-phosphatidylserine decarboxylase | 2 H+ + Diisotetradecanoylphosphatidylserine ⇌ CO2 + Diisotetradecanoylphosphatidylethanolamine | cytosol | 4.1.1.65 | DSOUD_RS06605 | -
rxn10261_c0: isotetradecanoyl-CDPdiacylglycerol:sn-glycerol-3-phosphate 3-phosphatidyltransferase | Glycerol-3-phosphate + CDP-1,2-diisotetradecanoylglycerol ⇌ CMP + Diisotetradecanoylphosphatidylglycerophosphate | cytosol | 2.7.8.5 | DSOUD_RS08375 and DSOUD_RS08745 | -
rxn10267_c0: isotetradecanoyl-Phosphatidylglycerophosphate phosphohydrolase | H2O + Diisotetradecanoylphosphatidylglycerophosphate → Phosphate + H+ + Diisotetradecanoylphosphatidylglycerol | cytosol | 3.1.3.27 | DSOUD_RS04595 | -
rxn10255_c0: isotetradecanoyl-Diacylglycerol kinase | ATP + 1,2-Diisotetradecanoyl-sn-glycerol ⇌ ADP + 1,2-diisotetradecanoyl-sn-glycerol 3-phosphate | cytosol | 2.7.1.107 | DSOUD_RS08080 | -
rxn10207_c0: isotetradecanoyl-glycerol-3-phosphate O-acyltransferase | Glycerol-3-phosphate + fa1coa → CoA + 1-isotetradecanoyl-sn-glycerol 3-phosphate | cytosol | 2.3.1.15 | DSOUD_RS09965 and DSOUD_RS02120 | -
rxn05454_c0: 15-methyl-hexa-decanoyl-ACP:[acyl-carrier-protein] transferase | CoA + 2 H+ + 15-methyl-hexa-decanoyl-ACP ⇌ fa11coa + ACP | cytosol | 2.3.1.0 | DSOUD_RS09955 | -
rxn10205_c0: isoheptadecanoyl-glycerol-3-phosphate O-acyltransferase | Glycerol-3-phosphate + fa11coa → CoA + 1-isoheptadecanoyl-sn-glycerol 3-phosphate | cytosol | 2.3.1.15 | DSOUD_RS09965 and DSOUD_RS02120 | -
rxn10214_c0: isoheptadecanoyl-1-acylglycerol-3-phosphate O-acyltransferase | fa11coa + 1-isoheptadecanoyl-sn-glycerol 3-phosphate → CoA + H+ + 1,2-diisoheptadecanoyl-sn-glycerol 3-phosphate | cytosol | 2.3.1.51 | DSOUD_RS09355 and DSOUD_RS04640 and DSOUD_RS06000 | -
rxn10253_c0: isoheptadecanoyl-Diacylglycerol kinase | ATP + 1,2-Diisoheptadecanoyl-sn-glycerol ⇌ ADP + 1,2-diisoheptadecanoyl-sn-glycerol 3-phosphate | cytosol | 2.7.1.107 | DSOUD_RS08080 | -
rxn10220_c0: isoheptadecanoyl-phosphatidate cytidylyltransferase | CTP + 1,2-diisoheptadecanoyl-sn-glycerol 3-phosphate ⇌ PPi + H+ + CDP-1,2-diisoheptadecanoylglycerol | cytosol | 2.7.7.41 | DSOUD_RS06565 | -
rxn10226_c0: isoheptadecanoyl-CDPdiacylglycerol-serine O-phosphatidyltransferase | L-Serine + CDP-1,2-diisoheptadecanoylglycerol → CMP + 2 H+ + Diisoheptadecanoylphosphatidylserine | cytosol | 2.7.8.8 | DSOUD_RS04930 and DSOUD_RS06610 | -
rxn10232_c0: isoheptadecanoyl-phosphatidylserine decarboxylase | 2 H+ + Diisoheptadecanoylphosphatidylserine ⇌ CO2 + Diisoheptadecanoylphosphatidylethanolamine | cytosol | 4.1.1.65 | DSOUD_RS06605 | -
rxn10259_c0: isoheptadecanoyl-CDPdiacylglycerol:sn-glycerol-3-phosphate 3-phosphatidyltransferase | Glycerol-3-phosphate + CDP-1,2-diisoheptadecanoylglycerol ⇌ CMP + Diisoheptadecanoylphosphatidylglycerophosphate | cytosol | 2.7.8.5 | DSOUD_RS08375 and DSOUD_RS08745 | -
rxn10265_c0: isoheptadecanoyl-Phosphatidylglycerophosphate phosphohydrolase | H2O + Diisoheptadecanoylphosphatidylglycerophosphate → Phosphate + H+ + Diisoheptadecanoylphosphatidylglycerol | cytosol | 3.1.3.27 | DSOUD_RS04595 | -
rxn05383_c0: 3-methylbutanoyl-CoA:[acyl-carrier-protein] transferase | Isovaleryl-CoA + ACP ⇌ CoA + H+ + isovaleryl-ACP | cytosol | 2.3.1.0 | DSOUD_RS09955 | -
rxn05384_c0: 3-methylbutanoyl-ACP:malonyl-[acyl-carrier-protein] C-acyltransferase (decarboxylating) | Malonyl-acyl-carrierprotein- + isovaleryl-ACP → CO2 + ACP + 5-methyl-3-oxo-hexanoyl-ACP | cytosol | 2.3.1.0 | DSOUD_RS09940 and DSOUD_RS11985 and DSOUD_RS09960 and DSOUD_RS01020 and DSOUD_RS05990 and DSOUD_RS06090 and DSOUD_RS06085 | -
rxn05385_c0: 5-methyl-3-oxo-hexanoyl-ACP:NADP+ oxidoreductase | NADPH + H+ + 5-methyl-3-oxo-hexanoyl-ACP ⇌ NADP + 5-methyl-3-hydroxy-hexanoyl-ACP | cytosol | 1.1.1.0 | DSOUD_RS05975 and DSOUD_RS09950 | -
rxn05386_c0: 5-methyl-3-hydroxy-hexanoyl-ACP hydro-lyase | 5-methyl-3-hydroxy-hexanoyl-ACP → H2O + 5-methyl-trans-hex-2-enoyl-ACP | cytosol | 4.2.1.0 | - | -
rxn05439_c0: 5-methyl-trans-hex-2-enoyl-ACP:NAD+ oxidoreductase (A-specific) | NADH + H+ + 5-methyl-trans-hex-2-enoyl-ACP → NAD + 5-methyl-hexanoyl-ACP | cytosol | 1.3.1.0 | DSOUD_RS10965 | -
rxn05388_c0: 5-methyl-hexanoyl-ACP:malonyl-[acyl-carrier-protein] C-acyltransferase (decarboxylating) | Malonyl-acyl-carrierprotein- + 5-methyl-hexanoyl-ACP → CO2 + ACP + 7-methyl-3-oxo-octanoyl-ACP | cytosol | 2.3.1.0 | DSOUD_RS09940 and DSOUD_RS11985 and DSOUD_RS09960 and DSOUD_RS01020 and DSOUD_RS05990 and DSOUD_RS06090 and DSOUD_RS06085 | -
rxn05389_c0: 7-methyl-3-oxo-octanoyl-ACP:NADP+ oxidoreductase | NADPH + H+ + 7-methyl-3-oxo-octanoyl-ACP ⇌ NADP + 7-methyl-3-hydroxy-octanoyl-ACP | cytosol | 1.1.1.0 | DSOUD_RS05975 and DSOUD_RS09950 | -
rxn05390_c0: 7-methyl-3-hydroxy-octanoyl-ACP hydro-lyase | 7-methyl-3-hydroxy-octanoyl-ACP → H2O + 7-methyl-trans-oct-2-enoyl-ACP | cytosol | 4.2.1.0 | - | -
rxn05440_c0: 7-methyl-trans-oct-2-enoyl-ACP:NAD+ oxidoreductase (A-specific) | NADH + H+ + 7-methyl-trans-oct-2-enoyl-ACP → NAD + 7-methyl-octanoyl-ACP | cytosol | 1.3.1.0 | DSOUD_RS10965 | -
rxn05392_c0: 7-methyl-octanoyl-ACP:malonyl-[acyl-carrier-protein] C-acyltransferase (decarboxylating) | Malonyl-acyl-carrierprotein- + 7-methyl-octanoyl-ACP → CO2 + ACP + 9-methyl-3-oxo-decanoyl-ACP | cytosol | 2.3.1.0 | DSOUD_RS09940 and DSOUD_RS11985 and DSOUD_RS09960 and DSOUD_RS01020 and DSOUD_RS05990 and DSOUD_RS06090 and DSOUD_RS06085 | -
rxn05393_c0: 9-methyl-3-oxo-decanoyl-ACP:NADP+ oxidoreductase | NADPH + H+ + 9-methyl-3-oxo-decanoyl-ACP ⇌ NADP + 9-methyl-3-hydroxy-decanoyl-ACP | cytosol | 1.1.1.0 | DSOUD_RS05975 and DSOUD_RS09950 | -
rxn05394_c0: 9-methyl-3-hydroxy-decanoyl-ACP hydro-lyase | 9-methyl-3-hydroxy-decanoyl-ACP → H2O + 9-methyl-trans-dec-2-enoyl-ACP | cytosol | 4.2.1.0 | - | -
rxn05441_c0: 9-methyl-trans-dec-2-enoyl-ACP:NAD+ oxidoreductase (A-specific) | NADH + H+ + 9-methyl-trans-dec-2-enoyl-ACP → NAD + 9-methyl-decanoyl-ACP | cytosol | 1.3.1.0 | DSOUD_RS10965 | -
rxn05396_c0: 9-methyl-decanoyl-ACP:malonyl-[acyl-carrier-protein] C-acyltransferase (decarboxylating) | Malonyl-acyl-carrierprotein- + 9-methyl-decanoyl-ACP → CO2 + ACP + 11-methyl-3-oxo-dodecanoyl-ACP | cytosol | 2.3.1.0 | DSOUD_RS09940 and DSOUD_RS11985 and DSOUD_RS09960 and DSOUD_RS01020 and DSOUD_RS05990 and DSOUD_RS06090 and DSOUD_RS06085 | -
rxn05397_c0: 11-methyl-3-oxo-dodecanoyl-ACP:NADP+ oxidoreductase | NADPH + H+ + 11-methyl-3-oxo-dodecanoyl-ACP ⇌ NADP + 11-methyl-3-hydroxy-dodecanoyl-ACP | cytosol | 1.1.1.0 | DSOUD_RS05975 and DSOUD_RS09950 | -
rxn05398_c0: 11-methyl-3-hydroxy-dodecanoyl-ACP hydro-lyase | 11-methyl-3-hydroxy-dodecanoyl-ACP → H2O + 11-methyl-trans-dodec-2-enoyl-ACP | cytosol | 4.2.1.0 | - | -
rxn05442_c0: 11-methyl-trans-dodec-2-enoyl-ACP:NAD+ oxidoreductase (A-specific) | NADH + H+ + 11-methyl-trans-dodec-2-enoyl-ACP → NAD + 11-methyl-dodecanoyl-ACP | cytosol | 1.3.1.0 | DSOUD_RS10965 | -
rxn05400_c0: 11-methyl-dodecanoyl-ACP:malonyl-[acyl-carrier-protein] C-acyltransferase (decarboxylating) | Malonyl-acyl-carrierprotein- + 11-methyl-dodecanoyl-ACP → CO2 + ACP + 13-methyl-3-oxo-tetra-decanoyl-ACP | cytosol | 2.3.1.0 | DSOUD_RS09940 and DSOUD_RS11985 and DSOUD_RS09960 and DSOUD_RS01020 and DSOUD_RS05990 and DSOUD_RS06090 and DSOUD_RS06085 | -
rxn05401_c0: 13-methyl-3-oxo-tetra-decanoyl-ACP:NADP+ oxidoreductase | NADPH + H+ + 13-methyl-3-oxo-tetra-decanoyl-ACP ⇌ NADP + 13-methyl-3-hydroxy-tetra-decanoyl-ACP | cytosol | 1.1.1.0 | DSOUD_RS05975 and DSOUD_RS09950 | -
rxn05402_c0: 13-methyl-3-hydroxy-tetra-decanoyl-ACP hydro-lyase | 13-methyl-3-hydroxy-tetra-decanoyl-ACP → H2O + 13-methyl-trans-tetra-dec-2-enoyl-ACP | cytosol | 4.2.1.0 | - | -
rxn05443_c0: 13-methyl-trans-tetra-dec-2-enoyl-ACP:NAD+ oxidoreductase (A-specific) | NADH + H+ + 13-methyl-trans-tetra-dec-2-enoyl-ACP → NAD + 13-methyl-tetra-decanoyl-ACP | cytosol | 1.3.1.0 | DSOUD_RS10965 | -
rxn05404_c0: 13-methyl-tetra-decanoyl-ACP:malonyl-[acyl-carrier-protein] C-acyltransferase (decarboxylating) | Malonyl-acyl-carrierprotein- + 13-methyl-tetra-decanoyl-ACP → CO2 + ACP + 15-methyl-3-oxo-hexa-decanoyl-ACP | cytosol | 2.3.1.0 | DSOUD_RS09940 and DSOUD_RS11985 and DSOUD_RS09960 and DSOUD_RS01020 and DSOUD_RS05990 and DSOUD_RS06090 and DSOUD_RS06085 | -
rxn05405_c0: 15-methyl-3-oxo-hexa-decanoyl-ACP:NADP+ oxidoreductase | NADPH + H+ + 15-methyl-3-oxo-hexa-decanoyl-ACP ⇌ NADP + 15-methyl-3-hydroxy-hexa-decanoyl-ACP | cytosol | 1.1.1.0 | DSOUD_RS05975 and DSOUD_RS09950 | -
rxn05406_c0: 15-methyl-3-hydroxy-hexa-decanoyl-ACP hydro-lyase | 15-methyl-3-hydroxy-hexa-decanoyl-ACP → H2O + 15-methyl-trans-hexa-dec-2-enoyl-ACP | cytosol | 4.2.1.0 | - | -
rxn05444_c0: 15-methyl-trans-hexa-dec-2-enoyl-ACP:NAD+ oxidoreductase (A-specific) | NADH + H+ + 15-methyl-trans-hexa-dec-2-enoyl-ACP → NAD + 15-methyl-hexa-decanoyl-ACP | cytosol | 1.3.1.0 | DSOUD_RS10965 | -
rxn05410_c0: 4-methyl-3-oxo-pentanoyl-ACP:NADP+ oxidoreductase | NADPH + H+ + 4-methyl-3-oxo-pentanoyl-ACP ⇌ NADP + 4-methyl-3-hydroxy-pentanoyl-ACP | cytosol | 1.1.1.0 | DSOUD_RS05975 and DSOUD_RS09950 | -
rxn05360_c0: 4-methyl-3-oxo-hexanoyl-ACP:NADP+ oxidoreductase | NADPH + H+ + 4-methyl-3-oxo-hexanoyl-ACP ⇌ NADP + 4-methyl-3-hydroxy-hexanoyl-ACP | cytosol | 1.1.1.0 | DSOUD_RS05975 and DSOUD_RS09950 | -